Nucleotide metabolism - Acinetobacter junii
KEGG pathway ajn01232
Organism: Acinetobacter junii (Prokaryotes > Bacteria > other Gammaproteobacteria > Acinetobacter)
Derived from the reference map by orthology, which does not show that the pathway is active here.
Only part of this genome's gene assignments is listed here.
Class: Pathway map

## Deoxyribonucleotide biosynthesis, ADP/GDP/CDP/UDP => dATP/dGTP/dCTP/dUTP (module M00053, complete in this genome)
1. ADP => dADP. dADP + Thioredoxin disulfide + H2O <=> Thioredoxin + ADP (R02017, EC 1.17.4.1). Catalysed by ribonucleoside-diphosphate reductase alpha chain: BVL33_05250; ribonucleoside-diphosphate reductase beta chain: BVL33_05235.
2. dADP <=> dATP. ATP + dADP <=> ADP + dATP (R01137, EC 2.7.4.6). Catalysed by nucleoside-diphosphate kinase: BVL33_14805.
3. New starting compound: GDP => dGDP. dGDP + Thioredoxin disulfide + H2O <=> GDP + Thioredoxin (R02019, EC 1.17.4.1). Catalysed by ribonucleoside-diphosphate reductase alpha chain: BVL33_05250; ribonucleoside-diphosphate reductase beta chain: BVL33_05235.
4. dGDP <=> dGTP. ATP + dGDP <=> ADP + dGTP (R01857, EC 2.7.4.6). Catalysed by nucleoside-diphosphate kinase: BVL33_14805.
5. New starting compound: CDP => dCDP. dCDP + Thioredoxin disulfide + H2O <=> Thioredoxin + CDP (R02024, EC 1.17.4.1). Catalysed by ribonucleoside-diphosphate reductase alpha chain: BVL33_05250; ribonucleoside-diphosphate reductase beta chain: BVL33_05235.
6. dCDP <=> dCTP. ATP + dCDP <=> ADP + dCTP (R02326, EC 2.7.4.6). Catalysed by nucleoside-diphosphate kinase: BVL33_14805.
7. New starting compound: UDP <=> dUDP. dUDP + Thioredoxin disulfide + H2O <=> Thioredoxin + UDP (R02018, EC 1.17.4.1). Catalysed by ribonucleoside-diphosphate reductase alpha chain: BVL33_05250; ribonucleoside-diphosphate reductase beta chain: BVL33_05235.
8. dUDP <=> dUTP. ATP + dUDP <=> ADP + dUTP (R02331, EC 2.7.4.6). Catalysed by nucleoside-diphosphate kinase: BVL33_14805.

## Pyrimidine deoxyribonucleotide biosynthesis, UDP => dTTP (module M00938, complete in this genome)
1. UDP <=> dUDP. Reaction R02018 (BVL33_05250, BVL33_05235), as in step 7 of module M00053.
2. dUDP <=> dUTP. Reaction R02331 (BVL33_14805), as in step 8 of module M00053.
3. dUTP => dUMP. dUTP + H2O <=> dUMP + Diphosphate (R02100, EC 3.6.1.23). Catalysed by dUTP diphosphatase: BVL33_06260.
4. dUMP => dTMP. dUMP + 5,10-Methylenetetrahydrofolate <=> Dihydrofolate + dTMP (R02101, EC 2.1.1.45). Catalysed by thymidylate synthase: BVL33_15085.
5. dTMP => dTDP. ATP + dTMP <=> ADP + dTDP (R02094, EC 2.7.4.9). Catalysed by dTMP kinase: BVL33_07050.
6. dTDP <=> dTTP. ATP + dTDP <=> ADP + dTTP (R02093, EC 2.7.4.6). Catalysed by nucleoside-diphosphate kinase: BVL33_14805.

## Guanine ribonucleotide biosynthesis, IMP => GDP,GTP (module M00050, complete in this genome)
1. IMP => Xanthosine 5'-phosphate. IMP + NAD+ + H2O <=> Xanthosine 5'-phosphate + NADH + H+ (R01130, EC 1.1.1.205). Catalysed by IMP dehydrogenase: BVL33_02220.
2. Xanthosine 5'-phosphate => GMP. ATP + Xanthosine 5'-phosphate + Ammonia <=> AMP + Diphosphate + GMP (R01230, EC 6.3.5.2). Catalysed by GMP synthase (glutamine-hydrolysing): BVL33_00460, BVL33_11990. Alternatively: ATP + Xanthosine 5'-phosphate + L-Glutamine + H2O <=> AMP + Diphosphate + GMP + L-Glutamate (R01231, EC 6.3.5.2). Catalysed by GMP synthase (glutamine-hydrolysing): BVL33_00460, BVL33_11990.
3. GMP <=> GDP. ATP + GMP <=> ADP + GDP (R00332, EC 2.7.4.8). Catalysed by guanylate kinase: BVL33_02935.
4. GDP <=> GTP. ATP + GDP <=> ADP + GTP (R00330, EC 2.7.4.6). Catalysed by nucleoside-diphosphate kinase: BVL33_14805.

## Pyrimidine ribonucleotide biosynthesis, UMP => UDP/UTP,CDP/CTP (module M00052, complete in this genome)
1. UMP <=> UDP. ATP + UMP <=> ADP + UDP (R00158, EC 2.7.4.22). Catalysed by uridylate kinase: BVL33_09275.
2. UDP <=> UTP. ATP + UDP <=> ADP + UTP (R00156, EC 2.7.4.6). Catalysed by nucleoside-diphosphate kinase: BVL33_14805.
3. UTP => CTP. ATP + UTP + Ammonia <=> ADP + Orthophosphate + CTP (R00571, EC 6.3.4.2). Catalysed by CTP synthase: pyrG (BVL33_10130). Alternatively: ATP + UTP + L-Glutamine + H2O <=> ADP + Orthophosphate + CTP + L-Glutamate (R00573, EC 6.3.4.2). Catalysed by CTP synthase: pyrG.
4. CTP <=> CDP. ATP + CDP <=> ADP + CTP (R00570, EC 2.7.4.6). Catalysed by nucleoside-diphosphate kinase: BVL33_14805.

## Adenine ribonucleotide biosynthesis, IMP => ADP,ATP (module M00049, complete in this genome)
1. IMP => N6-(1,2-Dicarboxyethyl)-AMP. GTP + IMP + L-Aspartate <=> GDP + Orthophosphate + N6-(1,2-Dicarboxyethyl)-AMP (R01135, EC 6.3.4.4). Catalysed by adenylosuccinate synthase: BVL33_12185.
2. N6-(1,2-Dicarboxyethyl)-AMP => AMP. N6-(1,2-Dicarboxyethyl)-AMP <=> Fumarate + AMP (R01083, EC 4.3.2.2). Catalysed by adenylosuccinate lyase: BVL33_07605.
3. AMP <=> ADP. ATP + AMP <=> 2 ADP (R00127, EC 2.7.4.3). Catalysed by adenylate kinase: BVL33_12815.
4. ADP <=> ATP. ATP + NDP <=> ADP + Nucleoside triphosphate (R00331, EC 2.7.4.6). Catalysed by nucleoside-diphosphate kinase: BVL33_14805.

## Adenine ribonucleotide degradation, AMP => Urate (module M00958, partly present)
1. AMP => IMP. Reaction R00181.
2. IMP => Inosine. IMP + H2O <=> Inosine + Orthophosphate (R01126, EC 3.1.3.5, 3.1.3.-). Catalysed by 5'-nucleotidase: BVL33_13825, BVL33_14530; 5'/3'-nucleotidase: BVL33_07650; GMP/IMP 5'-nucleotidase: BVL33_11750.
3. From the substrate of step 1: AMP => Adenosine. AMP + H2O <=> Adenosine + Orthophosphate (R00183, EC 3.1.3.5). Catalysed by 5'-nucleotidase: BVL33_13825, BVL33_14530; 5'/3'-nucleotidase: BVL33_07650.
4. Adenosine => Inosine. Adenosine + H2O <=> Inosine + Ammonia (R01560, EC 3.5.4.4). Catalysed by purine-nucleoside/S-methyl-5'-thioadenosine phosphorylase / adenosine deaminase: BVL33_05870.
5. Inosine <=> Hypoxanthine. Inosine + Orthophosphate <=> Hypoxanthine + alpha-D-Ribose 1-phosphate (R01863, EC 2.4.2.1). Catalysed by purine-nucleoside/S-methyl-5'-thioadenosine phosphorylase / adenosine deaminase: BVL33_05870; purine/pyrimidine-nucleoside phosphorylase: BVL33_15810.
6. Hypoxanthine => Xanthine. Reaction R01768 or R01769.
7. Xanthine => Urate. Reaction R02103 or R02107.

## Guanine ribonucleotide degradation, GMP => Urate (module M00959, partly present)
1. GMP => Guanosine. GMP + H2O <=> Guanosine + Orthophosphate (R01227, EC 3.1.3.5, 3.1.3.-). Catalysed by 5'-nucleotidase: BVL33_13825, BVL33_14530; 5'/3'-nucleotidase: BVL33_07650; GMP/IMP 5'-nucleotidase: BVL33_11750.
2. Guanosine <=> Guanine. Guanosine + Orthophosphate <=> Guanine + alpha-D-Ribose 1-phosphate (R02147, EC 2.4.2.1). Catalysed by purine-nucleoside/S-methyl-5'-thioadenosine phosphorylase / adenosine deaminase: BVL33_05870; purine/pyrimidine-nucleoside phosphorylase: BVL33_15810.
3. Guanine => Xanthine. Guanine + H2O <=> Xanthine + Ammonia (R01676, EC 3.5.4.3). Catalysed by guanine deaminase: BVL33_01370, BVL33_08880.
4. Xanthine => Urate. Reaction R02103 or R02107.

## Further reactions
- Adenine => Hypoxanthine. Adenine + H2O <=> Hypoxanthine + Ammonia (R01244, EC 3.5.4.2). Catalysed by adenine deaminase: BVL33_12240.
- Hypoxanthine => IMP. IMP + Diphosphate <=> Hypoxanthine + 5-Phospho-alpha-D-ribose 1-diphosphate (R01132, EC 2.4.2.8). Catalysed by hypoxanthine phosphoribosyltransferase: BVL33_01375.
- dGTP => Deoxyguanosine. dGTP + H2O <=> Deoxyguanosine + Triphosphate (R01856, EC 3.1.5.1). Catalysed by dGTPase: BVL33_06920.
- dGMP => Deoxyguanosine. dGMP + H2O <=> Deoxyguanosine + Orthophosphate (R01968, EC 3.1.3.5). Catalysed by 5'-nucleotidase: BVL33_13825, BVL33_14530; 5'/3'-nucleotidase: BVL33_07650.
- Guanine => GMP. GMP + Diphosphate <=> Guanine + 5-Phospho-alpha-D-ribose 1-diphosphate (R01229, EC 2.4.2.22, 2.4.2.8). Catalysed by hypoxanthine phosphoribosyltransferase: BVL33_01375; xanthine phosphoribosyltransferase: BVL33_15080.
- dGMP <=> dGDP. ATP + dGMP <=> ADP + dGDP (R02090, EC 2.7.4.8). Catalysed by guanylate kinase: BVL33_02935.
- Uracil => UMP. UMP + Diphosphate <=> Uracil + 5-Phospho-alpha-D-ribose 1-diphosphate (R00966, EC 2.4.2.9). Catalysed by uracil phosphoribosyltransferase: BVL33_05345.
- UMP => Uridine. UMP + H2O <=> Uridine + Orthophosphate (R00963, EC 3.1.3.5). Catalysed by 5'-nucleotidase: BVL33_13825, BVL33_14530; 5'/3'-nucleotidase: BVL33_07650.
- Uridine <=> Uracil. Uridine + Orthophosphate <=> Uracil + alpha-D-Ribose 1-phosphate (R01876, EC 2.4.2.2). Catalysed by purine/pyrimidine-nucleoside phosphorylase: BVL33_15810.
- CMP => Cytidine. CMP + H2O <=> Cytidine + Orthophosphate (R00511, EC 3.1.3.5). Catalysed by 5'-nucleotidase: BVL33_13825, BVL33_14530; 5'/3'-nucleotidase: BVL33_07650.
- CMP <=> CDP. ATP + CMP <=> ADP + CDP (R00512, EC 2.7.4.25). Catalysed by CMP/dCMP kinase: BVL33_10460.
- Cytidine <=> Cytosine. Cytidine + Orthophosphate <=> Cytosine + alpha-D-Ribose 1-phosphate (R02296, EC 2.4.2.2). Catalysed by purine/pyrimidine-nucleoside phosphorylase: BVL33_15810.
- dUMP => dUDP. ATP + dUMP <=> ADP + dUDP (R02098, EC 2.7.4.9). Catalysed by dTMP kinase: BVL33_07050.
- dUMP => Deoxyuridine. dUMP + H2O <=> Deoxyuridine + Orthophosphate (R02102, EC 3.1.3.5). Catalysed by 5'-nucleotidase: BVL33_13825, BVL33_14530; 5'/3'-nucleotidase: BVL33_07650.
- dCMP => Deoxycytidine. dCMP + H2O <=> Deoxycytidine + Orthophosphate (R01664, EC 3.1.3.5). Catalysed by 5'-nucleotidase: BVL33_13825, BVL33_14530; 5'/3'-nucleotidase: BVL33_07650.
- dCMP <=> dCDP. ATP + dCMP <=> ADP + dCDP (R01665, EC 2.7.4.25). Catalysed by CMP/dCMP kinase: BVL33_10460.
- dCTP => dUTP. dCTP + H2O <=> dUTP + Ammonia (R02325, EC 3.5.4.13). Catalysed by dCTP deaminase: BVL33_05490.
- dTMP => Thymidine. dTMP + H2O <=> Thymidine + Orthophosphate (R01569, EC 3.1.3.5). Catalysed by 5'-nucleotidase: BVL33_13825, BVL33_14530; 5'/3'-nucleotidase: BVL33_07650.
- Thymidine <=> Thymine. Thymidine + Orthophosphate <=> Thymine + 2-Deoxy-D-ribose 1-phosphate (R01570, EC 2.4.2.2). Catalysed by purine/pyrimidine-nucleoside phosphorylase: BVL33_15810.
- dTTP => dTMP. dTTP + H2O <=> dTMP + Diphosphate (R11323, EC 3.6.1.9, 3.6.1.-). Catalysed by nucleoside triphosphate diphosphatase: BVL33_04665; nucleoside triphosphate pyrophosphatase: BVL33_14020.
- Adenosine <=> Adenine. Adenosine + Orthophosphate <=> Adenine + alpha-D-Ribose 1-phosphate (R01561, EC 2.4.2.1). Catalysed by purine-nucleoside/S-methyl-5'-thioadenosine phosphorylase / adenosine deaminase: BVL33_05870; purine/pyrimidine-nucleoside phosphorylase: BVL33_15810.
- Xanthine => Xanthosine 5'-phosphate. Xanthosine 5'-phosphate + Diphosphate <=> Xanthine + 5-Phospho-alpha-D-ribose 1-diphosphate (R02142, EC 2.4.2.22, 2.4.2.8). Catalysed by hypoxanthine phosphoribosyltransferase: BVL33_01375; xanthine phosphoribosyltransferase: BVL33_15080.
- Xanthosine 5'-phosphate => Xanthosine. Xanthosine 5'-phosphate + H2O <=> Xanthosine + Orthophosphate (R02719, EC 3.1.3.5). Catalysed by 5'-nucleotidase: BVL33_13825, BVL33_14530; 5'/3'-nucleotidase: BVL33_07650.
- Xanthosine <=> Xanthine. Xanthosine + Orthophosphate <=> Xanthine + alpha-D-Ribose 1-phosphate (R02297, EC 2.4.2.1). Catalysed by purine/pyrimidine-nucleoside phosphorylase: BVL33_15810.
- ATP => AMP. ATP + H2O <=> AMP + Diphosphate (R00087, EC 3.6.1.9). Catalysed by nucleoside triphosphate diphosphatase: BVL33_04665.
- GTP => GMP. GTP + H2O <=> GMP + Diphosphate (R00426, EC 3.6.1.9). Catalysed by nucleoside triphosphate diphosphatase: BVL33_04665.
- UTP => UMP. UTP + H2O <=> UMP + Diphosphate (R00662, EC 3.6.1.9, 3.6.1.-). Catalysed by nucleoside triphosphate diphosphatase: BVL33_04665; nucleoside triphosphate pyrophosphatase: BVL33_14020.
- CTP => CMP. CTP + H2O <=> CMP + Diphosphate (R00515, EC 3.6.1.9, 3.6.1.-). Catalysed by nucleoside triphosphate diphosphatase: BVL33_04665; nucleoside triphosphate pyrophosphatase: BVL33_14020.
- XTP => Xanthosine 5'-phosphate. XTP + H2O <=> Xanthosine 5'-phosphate + Diphosphate (R02720, EC 3.6.1.66). Catalysed by XTP/dITP diphosphohydrolase: BVL33_03705.
- dIDP <=> dITP. ATP + dIDP <=> ADP + dITP (R03530, EC 2.7.4.6). Catalysed by nucleoside-diphosphate kinase: BVL33_14805.
- dITP => 2'-Deoxyinosine 5'-phosphate. dITP + H2O <=> 2'-Deoxyinosine 5'-phosphate + Diphosphate (R03531, EC 3.6.1.66). Catalysed by XTP/dITP diphosphohydrolase: BVL33_03705.
- 2'-Deoxyinosine 5'-phosphate => Deoxyinosine. 2'-Deoxyinosine 5'-phosphate + H2O <=> Deoxyinosine + Orthophosphate (R12958, EC 3.1.3.5). Catalysed by 5'-nucleotidase: BVL33_13825, BVL33_14530; 5'/3'-nucleotidase: BVL33_07650.
- IDP <=> ITP. ATP + IDP <=> ADP + ITP (R00722, EC 2.7.4.6). Catalysed by nucleoside-diphosphate kinase: BVL33_14805.
- dAMP <=> dADP. ATP + dAMP <=> ADP + dADP (R01547, EC 2.7.4.3). Catalysed by adenylate kinase: BVL33_12815.
- dAMP => Deoxyadenosine. dAMP + H2O <=> Deoxyadenosine + Orthophosphate (R02088, EC 3.1.3.5). Catalysed by 5'-nucleotidase: BVL33_13825, BVL33_14530; 5'/3'-nucleotidase: BVL33_07650.

## Modules complete in this genome
- Adenine ribonucleotide biosynthesis, IMP => ADP,ATP (M00049)
- Guanine ribonucleotide biosynthesis, IMP => GDP,GTP (M00050)
- Pyrimidine ribonucleotide biosynthesis, UMP => UDP/UTP,CDP/CTP (M00052)
- Deoxyribonucleotide biosynthesis, ADP/GDP/CDP/UDP => dATP/dGTP/dCTP/dUTP (M00053)
- Pyrimidine deoxyribonucleotide biosynthesis, UDP => dTTP (M00938)
